Cardiolipin Biosynthesis CL(18:2(9Z,12Z)/20:2(11Z,14Z)/14:0/16:1(9Z)) (SMP0295872)

Organism: Mus musculus
Category: Metabolite Pathway / Metabolic

Description:
Cardiolipin (CL) is an important component of the inner mitochondrial membrane where it constitutes about 20% of the total lipid composition. It is essential for the optimal function of numerous enzymes that are involved in mitochondrial energy metabolism (Wikipedia). Cardiolipin biosynthesis occurs mainly in the mitochondria, but there also exists an alternative synthesis route for CDP-diacylglycerol that takes place in the endoplasmic reticulum. This second route may supplement this pathway. All membrane-localized enzymes are coloured dark green in the image. First, dihydroxyacetone phosphate (or glycerone phosphate) from glycolysis is used by the cytosolic enzyme glycerol-3-phosphate dehydrogenase [NAD(+)] to synthesize sn-glycerol 3-phosphate. Second, the mitochondrial outer membrane enzyme glycerol-3-phosphate acyltransferase esterifies an acyl-group to the sn-1 position of sn-glycerol 3-phosphate to form 1-acyl-sn-glycerol 3-phosphate (lysophosphatidic acid or LPA). Third, the enzyme 1-acyl-sn-glycerol-3-phosphate acyltransferase converts LPA into phosphatidic acid (PA or 1,2-diacyl-sn-glycerol 3-phosphate) by esterifying an acyl-group to the sn-2 position of the glycerol backbone. PA is then transferred to the inner mitochondrial membrane to continue cardiolipin synthesis. Fourth, magnesium-dependent phosphatidate cytidylyltransferase catalyzes the conversion of PA into CDP-diacylglycerol. Fifth, CDP-diacylglycerol--glycerol-3-phosphate 3-phosphatidyltransferase synthesizes phosphatidylglycerophosphate (PGP). Sixth, phosphatidylglycerophosphatase and protein-tyrosine phosphatase dephosphorylates PGP to form phosphatidylglycerol (PG). Last, cardiolipin synthase catalyzes the synthesis of cardiolipin by transferring a phosphatidyl group from a second CDP-diacylglycerol to PG. It requires a divalent metal cation cofactor.

Proteins:
Glycerol-3-phosphate dehydrogenase [NAD(+)], cytoplasmic (Gpd1, P13707); Glycerol-3-phosphate dehydrogenase [NAD(+)], cytoplasmic (Gpd1, Q5DTS5); 1-Acyl-sn-glycerol-3-phosphate acyltransferase epsilon (Agpat5, Q9D1E8); 1-acyl-sn-glycerol-3-phosphate acyltransferase epsilon (Agpat5, Q8CGN6); Phosphatidate cytidylyltransferase 2 (Cds2, Q99L43); Phosphatidate cytidylyltransferase 2 (Cds2, Q6NSU1); CDP-diacylglycerol--glycerol-3-phosphate 3-phosphatidyltransferase, mitochondrial (Pgs1, Q8BHF7); CDP-diacylglycerol--glycerol-3-phosphate 3-phosphatidyltransferase, mitochondrial (Pgs1, Q8R4R7); Phosphatidylglycerophosphatase and protein-tyrosine phosphatase 1 (Ptpmt1, Q66GT5); Phosphatidylglycerophosphatase and protein-tyrosine phosphatase 1 (Ptpmt1, Q9D622); Glycerol-3-phosphate acyltransferase; Cardiolipin synthase

Genes in the diagram:
Gpam, Crls1

Metabolites:
CDP-DG(14:0/16:1(9Z)); Coenzyme A; Cytidine monophosphate; Cytidine triphosphate; Dihydroxyacetone phosphate; Eicosadienoyl-CoA; Glycerol 3-phosphate; Hydrogen Ion; Linoleoyl-CoA; LysoPA(18:2(9Z,12Z)/0:0); NAD; NADH; PA(18:2(9Z,12Z)/20:2(11Z,14Z)); PG(16:0/16:0); Phosphate; Pyrophosphate; Water

Reactions among these elements:
1. Dihydroxyacetone phosphate + NADH => Glycerol 3-phosphate + NAD; catalyst: Glycerol-3-phosphate dehydrogenase [NAD(+)], cytoplasmic (Gpd1)
2. Linoleoyl-CoA + Glycerol 3-phosphate => Coenzyme A + LysoPA(18:2(9Z,12Z)/0:0); catalyst: Glycerol-3-phosphate acyltransferase (Gpam), glycerol-3-phosphate acyltransferase
3. LysoPA(18:2(9Z,12Z)/0:0) + Eicosadienoyl-CoA => Coenzyme A + PA(18:2(9Z,12Z)/20:2(11Z,14Z)); catalyst: 1-Acyl-sn-glycerol-3-phosphate acyltransferase epsilon

References:
PMID 3027100, PMID 3755721, PMID 3015943, PMID 1721057, PMID 16682971, PMID 16141072